One subsystem of Eubacterium_SEED_model (itsamit/BovineGut), a genome-scale metabolic model of an organism or community that the file does not name: 10 reactions and 12 genes.
The model file names no subsystems; reactions are grouped by the subsystem or pathway that their identifiers have in BiGG, VMH, KEGG or MetaCyc, so a group may be only a fragment of its pathway.

- GDP-mannose => H2O + GDP-4-dehydro-D-rhamnose in the cytosol_0. GDP mannose 4 6 hydro lyase GDP 4 dehydro 6 deoxy D mannose forming (EC 4.2.1.47), encoded by fig|6666666.1032887.peg.2072.
- NADP + GDP-L-fucose <=> NADPH + H+ + GDP-4-dehydro-D-rhamnose in the cytosol_0. GDP-L-fucose:NADP+ 4-oxidoreductase (3,5-epimerizing) (EC 1.1.1.271), encoded by fig|6666666.1032887.peg.2071.
- ATP + D-fructose-1-phosphate <=> ADP + H+ + D-fructose-1,6-bisphosphate in the cytosol_0. ATP:D-fructose-1-phosphate 6-phosphotransferase (EC 2.7.1.56), encoded by ((fig|6666666.1032887.peg.599) and unknown gene) or fig|6666666.1032887.peg.824.
- Allulose 6-phosphate <=> H+ + D-fructose-6-phosphate in the cytosol_0. D allulose 6 phosphate 3 epimerase (EC 5.1.3.-), encoded by fig|6666666.1032887.peg.2914.
- ATP + L-Fucose <=> ADP + H+ + L-Fucose 1-phosphate in the cytosol_0. ATP:6-deoxy-L-galactose 1-phosphotransferase (EC 2.7.1.52), encoded by fig|6666666.1032887.peg.599.
- D-fructose-1-phosphate <=> Glycerone-phosphate + D-Glyceraldehyde in the cytosol_0. D-Fructose 1-phosphate D-glyceraldehyde-3-phosphate-lyase (EC 4.1.2.13), encoded by fig|6666666.1032887.peg.2882 or fig|6666666.1032887.peg.2566.
- L-Rhamnulose 1-phosphate <=> Glycerone-phosphate + L-Lactaldehyde in the cytosol_0. L-Rhamnulose-1-phosphate lactaldehyde-lyase (EC 4.1.2.19), encoded by fig|6666666.1032887.peg.519 or fig|6666666.1032887.peg.1996.
- L-Rhamnose <=> L-Rhamnulose in the cytosol_0. L-Rhamnose ketol-isomerase (EC 5.3.1.14), encoded by fig|6666666.1032887.peg.517 or fig|6666666.1032887.peg.517.
- ATP + L-Rhamnulose <=> ADP + H+ + L-Rhamnulose 1-phosphate in the cytosol_0. ATP:L-rhamnulose 1-phosphotransferase (EC 2.7.1.5), encoded by fig|6666666.1032887.peg.516.
- D-mannose-6-phosphate <=> D-Mannose1-phosphate in the cytosol_0. D-Mannose 6-phosphate 1,6-phosphomutase (EC 5.4.2.8), encoded by fig|6666666.1032887.peg.2827.

Genes: fig|6666666.1032887.peg.2072, fig|6666666.1032887.peg.599, fig|6666666.1032887.peg.824, fig|6666666.1032887.peg.2914, fig|6666666.1032887.peg.516, fig|6666666.1032887.peg.2882, fig|6666666.1032887.peg.2566, fig|6666666.1032887.peg.2071, fig|6666666.1032887.peg.517, fig|6666666.1032887.peg.519, fig|6666666.1032887.peg.1996, fig|6666666.1032887.peg.2827

Subsystem: Fructose and mannose metabolism